A KEGG organism pathway
Organism: Spiroplasma sp. TU-14 (Prokaryotes > Bacteria > Mycoplasmatota > Spiroplasma)
Projected from a reference pathway through KEGG orthologs, so not all of it need apply to this organism.

## Reaction sequence 1
1) Acetyl-CoA <=> Acetyl phosphate. Acetyl-CoA + Orthophosphate <=> CoA + Acetyl phosphate (R00230, EC 2.3.1.8). Catalysed by phosphate acetyltransferase: pta (STU14_v1c08370).
2) Acetyl phosphate <=> Acetate. ATP + Acetate <=> ADP + Acetyl phosphate (R00315, EC 2.7.2.1). Catalysed by acetate kinase: ackA (STU14_v1c08360).

## Further reactions
- Formate + Tetrahydrofolate => 10-Formyltetrahydrofolate. Tetrahydrofolate + Formate + ATP <=> ADP + Orthophosphate + 10-Formyltetrahydrofolate (R00943, EC 6.3.4.3). Catalysed by formate--tetrahydrofolate ligase: fhs (STU14_v1c06580).
- 10-Formyltetrahydrofolate => 5,10-Methenyltetrahydrofolate. 5,10-Methenyltetrahydrofolate + H2O <=> 10-Formyltetrahydrofolate + H+ (R01655, EC 3.5.4.9). Catalysed by methylenetetrahydrofolate dehydrogenase (NADP+) / methenyltetrahydrofolate cyclohydrolase: folD (STU14_v1c06600).
- 5,10-Methenyltetrahydrofolate => 5,10-Methylenetetrahydrofolate. 5,10-Methylenetetrahydrofolate + NADP+ <=> 5,10-Methenyltetrahydrofolate + NADPH (R01220, EC 1.5.1.5). Catalysed by methylenetetrahydrofolate dehydrogenase (NADP+) / methenyltetrahydrofolate cyclohydrolase: folD.

The pathway described above: Carbon fixation pathways in prokaryotes - Spiroplasma sp. TU-14
KEGG pathway spit00720
Class: Metabolism > Energy metabolism

## Modules complete in this genome
- Phosphate acetyltransferase-acetate kinase pathway, acetyl-CoA => acetate (M00579)
